A KEGG organism pathway
Organism: Edwardsiella sp. EA181011 (Prokaryotes > Bacteria > Enterobacteria > Edwardsiella)
The steps and any description are KEGG's general ones. This genome's genes are matched to them by orthology.

[Reactions]
3-Oxopropanoate => Acetyl-CoA. 3-Oxopropanoate + CoA + NAD+ <=> Acetyl-CoA + CO2 + NADH + H+ (R00705, EC 1.2.1.18, 1.2.1.27). Catalysed by malonate-semialdehyde dehydrogenase (acetylating) / methylmalonate-semialdehyde dehydrogenase: QY76_11815.
3-Oxopropanoate => Acetyl-CoA. 3-Oxopropanoate + CoA + NADP+ <=> Acetyl-CoA + CO2 + NADPH + H+ (R00706, EC 1.2.1.18). Catalysed by malonate-semialdehyde dehydrogenase (acetylating) / methylmalonate-semialdehyde dehydrogenase: QY76_11815.
beta-Alanine => Pantothenate. ATP + (R)-Pantoate + beta-Alanine <=> AMP + Diphosphate + Pantothenate (R02473, EC 6.3.2.1). Catalysed by pantoate--beta-alanine ligase: panC (QY76_16875).
L-Aspartate => beta-Alanine. L-Aspartate <=> beta-Alanine + CO2 (R00489, EC 4.1.1.11, 4.1.1.15). Catalysed by aspartate 1-decarboxylase: QY76_16880; glutamate decarboxylase: QY76_05970.
5,6-Dihydrouracil <=> 3-Ureidopropionate. 5,6-Dihydrouracil + H2O <=> 3-Ureidopropionate (R02269, EC 3.5.2.2). Catalysed by dihydropyrimidinase: QY76_04640.

[Compounds on the reference map, across all species]
Acetyl-CoA; L-Aspartate; Malonyl-CoA; beta-Alanine; Propanoyl-CoA; Uracil; L-Histidine; 3-Oxopropanoate; Spermidine; 4-Aminobutanoate; Malonate; Carnosine; 5,6-Dihydrouracil; 4-Aminobutyraldehyde; Spermine; Propynoate; Pantothenate; Propenoyl-CoA; 1,3-Diaminopropane; 3-Hydroxypropanoate; N-Acetyl-beta-alanine; beta-Alanyl-N(pi)-methyl-L-histidine; beta-Alanyl-CoA; 3-Ureidopropionate; D-4'-Phosphopantothenate; Quinolinate; beta-Alanyl-L-arginine; beta-Alanyl-L-lysine; 3-Aminopropanal; 3-Hydroxypropionyl-CoA; beta-Nitropropanoate; 3-Aminopropiononitrile

This pathway is beta-Alanine metabolism - Edwardsiella sp. EA181011.
KEGG pathway edw00410
Class: Metabolism > Metabolism of other amino acids

[Related pathways]
Fatty acid biosynthesis; Pyrimidine metabolism; Alanine, aspartate and glutamate metabolism; Arginine and proline metabolism; Cyanoamino acid metabolism; Propanoate metabolism; Pantothenate and CoA biosynthesis
